De Novo Triacylglycerol Biosynthesis TG(18:3(6Z,9Z,12Z)/22:0/18:3(6Z,9Z,12Z)) (SMP0024479, PW025354)

Organism: Homo sapiens
Category: Metabolite Pathway / Metabolic

Summary:
A triglyceride (TG, triacylglycerol, TAG, or triacylglyceride) is an ester derived from glycerol and three fatty acids. Triglycerides are the main constituents of body fat in humans and other animals, as well as vegetable fat. They are also present in the blood to enable the bidirectional transference of adipose fat and blood glucose from the liver, and are a major component of human skin oils. (Wikipedia) De novo biosynthesis of triglycerides is also known as the phosphatidic acid pathway, and it is mainly associated with the liver and adipose tissue. All membrane-localized enzymes are coloured dark green in the image. First, dihydroxyacetone phosphate (or glycerone phosphate) from glycolysis is used by the cytosolic enzyme glycerol-3-phosphate dehydrogenase [NAD(+)] to synthesize sn-glycerol 3-phosphate. Second, the mitochondrial outer membrane enzyme glycerol-3-phosphate acyltransferase esterifies an acyl-group to the sn-1 position of sn-glycerol 3-phosphate to form 1-acyl-sn-glycerol 3-phosphate (lysophosphatidic acid or LPA). The next three steps are localized to the endoplasmic reticulum membrane. The enzyme 1-acyl-sn-glycerol-3-phosphate acyltransferase converts LPA into phosphatidic acid (1,2-diacyl-sn-glycerol 3-phosphate) by esterifying an acyl-group to the sn-2 position of the glycerol backbone. Next, magnesium-dependent phosphatidate phosphatase catalyzes the conversion of phosphatidic acid into diacylglycerol. Last, the enzyme diacylglycerol O-acyltransferase synthesizes triacylglycerol from diacylglycerol and a fatty acyl-CoA.

Proteins:
Glycerol-3-phosphate acyltransferase 1, mitochondrial (GPAM, Q9HCL2); Glycerol-3-phosphate dehydrogenase [NAD(+)], cytoplasmic (GPD1, P21695); 1-acyl-sn-glycerol-3-phosphate acyltransferase alpha (AGPAT1, Q99943); Diacylglycerol O-acyltransferase 1 (DGAT1, O75907); Phosphatidate phosphatase LPIN1 (LPIN1, Q14693)

Metabolites:
Coenzyme A; DG(18:3(6Z,9Z,12Z)/22:0/0:0); Dihydroxyacetone phosphate; Docosanoyl-CoA; Glycerol 3-phosphate; Hydrogen Ion; LPA(18:3(6Z,9Z,12Z)/0:0); NAD; NADH; PA(18:3(6Z,9Z,12Z)/22:0); Phosphate; TG(18:3(6Z,9Z,12Z)/22:0/18:3(6Z,9Z,12Z)); Water; gamma-Linolenoyl-CoA

Steps:
1. NADH + Dihydroxyacetone phosphate + Hydrogen Ion => NAD + Glycerol 3-phosphate; catalyst: Glycerol-3-phosphate dehydrogenase [NAD(+)], cytoplasmic (GPD1)
2. gamma-Linolenoyl-CoA + Glycerol 3-phosphate => Coenzyme A + LPA(18:3(6Z,9Z,12Z)/0:0); catalyst: Glycerol-3-phosphate acyltransferase 1, mitochondrial (GPAM)
3. LPA(18:3(6Z,9Z,12Z)/0:0) + Docosanoyl-CoA => Coenzyme A + PA(18:3(6Z,9Z,12Z)/22:0); catalyst: 1-acyl-sn-glycerol-3-phosphate acyltransferase alpha (AGPAT1)
4. Water + PA(18:3(6Z,9Z,12Z)/22:0) => DG(18:3(6Z,9Z,12Z)/22:0/0:0) + Phosphate; catalyst: Phosphatidate phosphatase LPIN1 (LPIN1)
5. DG(18:3(6Z,9Z,12Z)/22:0/0:0) + gamma-Linolenoyl-CoA => Coenzyme A + TG(18:3(6Z,9Z,12Z)/22:0/18:3(6Z,9Z,12Z)); catalyst: Diacylglycerol O-acyltransferase 1 (DGAT1)

Linked pathways:
Glycolysis via Dihydroxyacetone phosphate

References:
PMID 18238778, PMID 21873652, PMID 16214399, PMID 8944226, PMID 24549054, PMID 7772607, PMID 14702039, PMID 17974005